Transport, Inner Membrane in an organism or community that the file does not name (part 1 of 2)
Subsystem of iECUMN_1333 (pascalaldo/bigg_models_data), a genome-scale metabolic model of an organism or community that the file does not name. It holds 323 reactions and 235 genes.

- 1,2-Diacyl-sn-glycerol (didodecanoyl, n-C12:0) [periplasm] → 1,2-Diacyl-sn-glycerol (didodecanoyl, n-C12:0) [cytosol]. 1,2 diacylglycerol transport via flipping (periplasm to cytoplasm, n-C12:0), no gene assigned.
- 1,2-Diacyl-sn-glycerol (ditetradecanoyl, n-C14:0) [periplasm] → 1,2-Diacyl-sn-glycerol (ditetradecanoyl, n-C14:0) [cytosol]. 1,2 diacylglycerol transport via flipping (periplasm to cytoplasm, n-C14:0), no gene assigned.
- 1,2-Diacyl-sn-glycerol (ditetradec-7-enoyl, n-C14:1) [periplasm] → 1,2-Diacyl-sn-glycerol (ditetradec-7-enoyl, n-C14:1) [cytosol]. 1,2 diacylglycerol transport via flipping (periplasm to cytoplasm, n-C14:1), no gene assigned.
- 1,2-Diacyl-sn-glycerol (dihexadecanoyl, n-C16:0) [periplasm] → 1,2-Diacyl-sn-glycerol (dihexadecanoyl, n-C16:0) [cytosol]. 1,2 diacylglycerol transport via flipping (periplasm to cytoplasm, n-C16:0), no gene assigned.
- 1,2-Diacyl-sn-glycerol (dihexadec-9-enoyl, n-C16:1) [periplasm] → 1,2-Diacyl-sn-glycerol (dihexadec-9-enoyl, n-C16:1) [cytosol]. 1,2 diacylglycerol transport via flipping (periplasm to cytoplasm, n-C16:1), no gene assigned.
- 1,2-Diacyl-sn-glycerol (dioctadecanoyl, n-C18:0) [periplasm] → 1,2-Diacyl-sn-glycerol (dioctadecanoyl, n-C18:0) [cytosol]. 1,2 diacylglycerol transport via flipping (periplasm to cytoplasm, n-C18:0), no gene assigned.
- 1,2-Diacyl-sn-glycerol (dioctadec-11-enoyl, n-C18:1) [periplasm] → 1,2-Diacyl-sn-glycerol (dioctadec-11-enoyl, n-C18:1) [cytosol]. 1,2 diacylglycerol transport via flipping (periplasm to cytoplasm, n-C18:1), no gene assigned.
- (R)-Propane-1,2-diol [periplasm] ⇌ (R)-Propane-1,2-diol [cytosol]. (R)-Propane-1,2-diol facilitated transport (periplasm), no gene assigned.
- (S)-Propane-1,2-diol [periplasm] ⇌ (S)-Propane-1,2-diol [cytosol]. (S)-Propane-1,2-diol facilitated transport (periplasm), no gene assigned.
- H2O [cytosol] + 1,4-alpha-D-glucan [periplasm] + ATP [cytosol] → Phosphate [cytosol] + ADP [cytosol] + H+ [cytosol] + 1,4-alpha-D-glucan [cytosol]. 1,4-alpha-D-glucan transport via ABC system (periplasm), encoded by ECUMN_4568 and ECUMN_4567 and ECUMN_4566 and ECUMN_4569.
- 2,3-diaminopropionate [periplasm] + H+ [periplasm] → H+ [cytosol] + 2,3-diaminopropionate [cytosol]. 2,3-diaminopropionate transport in via proton symport, no gene assigned.
- 2-dodecanoyl-sn-glycerol 3-phosphate [periplasm] → 2-dodecanoyl-sn-glycerol 3-phosphate [cytosol]. 2-Acyl-sn-glycero-3-phosphatidate (n-C12:0) transporter via facilitated diffusion (periplasm), encoded by ECUMN_3162.
- 2-tetradecanoyl-sn-glycerol 3-phosphate [periplasm] → 2-tetradecanoyl-sn-glycerol 3-phosphate [cytosol]. 2-Acyl-sn-glycero-3-phosphatidate (n-C14:0) transporter via facilitated diffusion (periplasm), encoded by ECUMN_3162.
- 2-tetradec-7-enoyl-sn-glycerol 3-phosphate [periplasm] → 2-tetradec-7-enoyl-sn-glycerol 3-phosphate [cytosol]. 2-Acyl-sn-glycero-3-phosphatidate (n-C14:1) transporter via facilitated diffusion (periplasm), encoded by ECUMN_3162.
- 2-hexadecanoyl-sn-glycerol 3-phosphate [periplasm] → 2-hexadecanoyl-sn-glycerol 3-phosphate [cytosol]. 2-Acyl-sn-glycero-3-phosphatidate (n-C16:0) transporter via facilitated diffusion (periplasm), encoded by ECUMN_3162.
- 2-hexadec-9-enoyl-sn-glycerol 3-phosphate [periplasm] → 2-hexadec-9-enoyl-sn-glycerol 3-phosphate [cytosol]. 2-Acyl-sn-glycero-3-phosphatidate (n-C16:1) transporter via facilitated diffusion (periplasm), encoded by ECUMN_3162.
- 2-octadecanoyl-sn-glycerol 3-phosphate [periplasm] → 2-octadecanoyl-sn-glycerol 3-phosphate [cytosol]. 2-Acyl-sn-glycero-3-phosphatidate (n-C18:0) transporter via facilitated diffusion (periplasm), encoded by ECUMN_3162.
- 2-octadec-11-enoyl-sn-glycerol 3-phosphate [periplasm] → 2-octadec-11-enoyl-sn-glycerol 3-phosphate [cytosol]. 2-Acyl-sn-glycero-3-phosphatidate (n-C18:1) transporter via facilitated diffusion (periplasm), encoded by ECUMN_3162.
- 2-Acyl-sn-glycero-3-phosphoethanolamine (n-C12:0) [periplasm] → 2-Acyl-sn-glycero-3-phosphoethanolamine (n-C12:0) [cytosol]. 2-Acyl-sn-glycero-3-phosphoethanolamine (n-C12:0) transporter via facilitated diffusion (periplasm), encoded by ECUMN_3162.
- 2-Acyl-sn-glycero-3-phosphoethanolamine (n-C14:0) [periplasm] → 2-Acyl-sn-glycero-3-phosphoethanolamine (n-C14:0) [cytosol]. 2-Acyl-sn-glycero-3-phosphoethanolamine (n-C14:0) transporter via facilitated diffusion (periplasm), encoded by ECUMN_3162.
- 2-Acyl-sn-glycero-3-phosphoethanolamine (n-C14:1) [periplasm] → 2-Acyl-sn-glycero-3-phosphoethanolamine (n-C14:1) [cytosol]. 2-Acyl-sn-glycero-3-phosphoethanolamine (n-C14:1) transporter via facilitated diffusion (periplasm), encoded by ECUMN_3162.
- 2-Acyl-sn-glycero-3-phosphoethanolamine (n-C16:0) [periplasm] → 2-Acyl-sn-glycero-3-phosphoethanolamine (n-C16:0) [cytosol]. 2-Acyl-sn-glycero-3-phosphoethanolamine (n-C16:0) transporter via facilitated diffusion (periplasm), encoded by ECUMN_3162.
- 2-Acyl-sn-glycero-3-phosphoethanolamine (n-C16:1) [periplasm] → 2-Acyl-sn-glycero-3-phosphoethanolamine (n-C16:1) [cytosol]. 2-Acyl-sn-glycero-3-phosphoethanolamine (n-C16:1) transporter via facilitated diffusion (periplasm), encoded by ECUMN_3162.
- 2-Acyl-sn-glycero-3-phosphoethanolamine (n-C18:0) [periplasm] → 2-Acyl-sn-glycero-3-phosphoethanolamine (n-C18:0) [cytosol]. 2-Acyl-sn-glycero-3-phosphoethanolamine (n-C18:0) transporter via facilitated diffusion (periplasm), encoded by ECUMN_3162.
- 2-Acyl-sn-glycero-3-phosphoethanolamine (n-C18:1) [periplasm] → 2-Acyl-sn-glycero-3-phosphoethanolamine (n-C18:1) [cytosol]. 2-Acyl-sn-glycero-3-phosphoethanolamine (n-C18:1) transporter via facilitated diffusion (periplasm), encoded by ECUMN_3162.
- 2-Acyl-sn-glycero-3-phosphoglycerol (n-C12:0) [periplasm] → 2-Acyl-sn-glycero-3-phosphoglycerol (n-C12:0) [cytosol]. 2-Acyl-sn-glycero-3-phosphoglycerol (n-C12:0) transporter via facilitated diffusion (periplasm), encoded by ECUMN_3162.
- 2-Acyl-sn-glycero-3-phosphoglycerol (n-C14:0) [periplasm] → 2-Acyl-sn-glycero-3-phosphoglycerol (n-C14:0) [cytosol]. 2-Acyl-sn-glycero-3-phosphoglycerol (n-C14:0) transporter via facilitated diffusion (periplasm), encoded by ECUMN_3162.
- 2-Acyl-sn-glycero-3-phosphoglycerol (n-C14:1) [periplasm] → 2-Acyl-sn-glycero-3-phosphoglycerol (n-C14:1) [cytosol]. 2-Acyl-sn-glycero-3-phosphoglycerol (n-C14:1) transporter via facilitated diffusion (periplasm), encoded by ECUMN_3162.
- 2-Acyl-sn-glycero-3-phosphoglycerol (n-C16:0) [periplasm] → 2-Acyl-sn-glycero-3-phosphoglycerol (n-C16:0) [cytosol]. 2-Acyl-sn-glycero-3-phosphoglycerol (n-C16:0) transporter via facilitated diffusion (periplasm), encoded by ECUMN_3162.
- 2-Acyl-sn-glycero-3-phosphoglycerol (n-C16:1) [periplasm] → 2-Acyl-sn-glycero-3-phosphoglycerol (n-C16:1) [cytosol]. 2-Acyl-sn-glycero-3-phosphoglycerol (n-C16:1) transporter via facilitated diffusion (periplasm), encoded by ECUMN_3162.
- 2-Acyl-sn-glycero-3-phosphoglycerol (n-C18:0) [periplasm] → 2-Acyl-sn-glycero-3-phosphoglycerol (n-C18:0) [cytosol]. 2-Acyl-sn-glycero-3-phosphoglycerol (n-C18:0) transporter via facilitated diffusion (periplasm), encoded by ECUMN_3162.
- 2-Acyl-sn-glycero-3-phosphoglycerol (n-C18:1) [periplasm] → 2-Acyl-sn-glycero-3-phosphoglycerol (n-C18:1) [cytosol]. 2-Acyl-sn-glycero-3-phosphoglycerol (n-C18:1) transporter via facilitated diffusion (periplasm), encoded by ECUMN_3162.
- 3-Hydroxypropanoate [cytosol] + H+ [cytosol] → H+ [periplasm] + 3-Hydroxypropanoate [periplasm]. 3-hydroxypropionate transport via proton symport (periplasm), no gene assigned.
- H+ [periplasm] + 5-Dehydro-D-gluconate [periplasm] ⇌ 5-Dehydro-D-gluconate [cytosol] + H+ [cytosol]. 5-Dehydro-D-gluconate transport via proton symport, reversible (periplasm), encoded by ECUMN_4797.
- H+ [cytosol] + 5-Methylthio-D-ribose [cytosol] → H+ [periplasm] + 5-Methylthio-D-ribose [periplasm]. 5-Methylthio-D-ribose transport via proton symport (periplasm), no gene assigned.
- H+ [periplasm] + Acetoacetate [periplasm] ⇌ Acetoacetate [cytosol] + H+ [cytosol]. acetoacetate transport via proton symport  (periplasm), encoded by ECUMN_2561.
- Acetaldehyde [periplasm] ⇌ Acetaldehyde [cytosol]. acetaldehyde reversible transport (periplasm), spontaneous (no gene).
- N-Acetyl-D-glucosamine [periplasm] + Phosphoenolpyruvate [cytosol] → Pyruvate [cytosol] + N-Acetyl-D-glucosamine 6-phosphate [cytosol]. N-Acetyl-D-glucosamine transport via PEP:Pyr PTS  (periplasm), encoded by (ECUMN_2739 and ECUMN_1279 and ECUMN_2737 and ECUMN_2738) or (ECUMN_0764 and ECUMN_2737 and ECUMN_2738).
- H+ [periplasm] + Pyruvate [periplasm] ⇌ Pyruvate [cytosol] + H+ [cytosol]. pyruvate reversible transport via proton symport (periplasm), no gene assigned.
- N-Acetyl-D-mannosamine [periplasm] + Phosphoenolpyruvate [cytosol] → N-Acetyl-D-mannosamine 6-phosphate [cytosol] + Pyruvate [cytosol]. N-acetyl-D-mannosamine transport via PTS  (periplasm), encoded by ECUMN_2109 and ECUMN_2110 and ECUMN_2111 and ECUMN_2737 and ECUMN_2738.
- Phosphoenolpyruvate [cytosol] + N-Acetylmuramate [periplasm] → Pyruvate [cytosol] + N-acetylmuramate 6-phosphate [cytosol]. N-acetylmuramate transport via PEP:Pyr PTS (periplasm), encoded by ECUMN_2739 and ECUMN_2750 and ECUMN_2737 and ECUMN_2738.
- N-Acetylneuraminate [periplasm] + H+ [periplasm] → N-Acetylneuraminate [cytosol] + H+ [cytosol]. N-acetylneuraminate proton symport (periplasm), encoded by ECUMN_3698.
- O-Acetyl-L-serine [cytosol] → O-Acetyl-L-serine [periplasm]. O-Acetyl-L-serine export via facilitated transport, encoded by ECUMN_2903 or ECUMN_1801.
- Acetate [periplasm] + H+ [periplasm] ⇌ Acetate [cytosol] + H+ [cytosol]. acetate reversible transport via proton symport (periplasm), no gene assigned.
- Sodium [periplasm] + Acetate [periplasm] → Sodium [cytosol] + Acetate [cytosol]. Na+/Acetate symport (periplasm), encoded by ECUMN_4603.
- H+ [periplasm] + Adenine [periplasm] ⇌ H+ [cytosol] + Adenine [cytosol]. adenine transport via proton symport (reversible) (periplasm), encoded by ECUMN_4170 or ECUMN_4191.
- H+ [periplasm] + Adenosine [periplasm] → Adenosine [cytosol] + H+ [cytosol]. adenosine transport in via proton symport (periplasm), encoded by ECUMN_3319 or ECUMN_2722.
- Adenosylcobalamin [periplasm] + H2O [cytosol] + ATP [cytosol] → Adenosylcobalamin [cytosol] + Phosphate [cytosol] + ADP [cytosol] + H+ [cytosol]. Adenosylcobalamin transport via ABC system (periplasm), encoded by ECUMN_2002 and ECUMN_2000 and ECUMN_0156.
- H+ [periplasm] + 2-Oxoglutarate [periplasm] ⇌ 2-Oxoglutarate [cytosol] + H+ [cytosol]. 2-oxoglutarate reversible transport via symport (periplasm), encoded by ECUMN_2913.
- H2O [cytosol] + D-Alanyl-D-alanine [periplasm] + ATP [cytosol] → Phosphate [cytosol] + D-Alanyl-D-alanine [cytosol] + ADP [cytosol] + H+ [cytosol]. D-alanyl-D-alanine (DalaDala) transport via ABC system (periplasm), encoded by (ECUMN_1741 and ECUMN_1740 and ECUMN_1739 and ECUMN_1738 and ECUMN_1737) or (ECUMN_4055 and ECUMN_4053 and ECUMN_4052 and ECUMN_4051 and ECUMN_4050).
- L-Alanine [periplasm] + H2O [cytosol] + ATP [cytosol] → Phosphate [cytosol] + L-Alanine [cytosol] + ADP [cytosol] + H+ [cytosol]. L-alanine transport via ABC system (periplasm), encoded by ECUMN_3916 and ECUMN_3917 and ECUMN_3919 and ECUMN_3922 and ECUMN_3918.
- L-Alanine [periplasm] + H+ [periplasm] ⇌ L-Alanine [cytosol] + H+ [cytosol]. L-alanine reversible transport via proton symport (periplasm), no gene assigned.
- L-Alanine [periplasm] + H+ [periplasm] → L-Alanine [cytosol] + H+ [cytosol]. L-alanine transport in via proton symport (periplasm), encoded by ECUMN_4743.
- L-Alanine [periplasm] + Sodium [periplasm] → Sodium [cytosol] + L-Alanine [cytosol]. L-alanine transport in via sodium symport (periplasm), encoded by ECUMN_0007.
- Allantoin [periplasm] + H+ [periplasm] ⇌ H+ [cytosol] + Allantoin [cytosol]. allantoin transport in via proton symport (periplasm), encoded by ECUMN_0551.
- H2O [cytosol] + Aerobactin [periplasm] + ATP [cytosol] → Phosphate [cytosol] + H+ [cytosol] + ADP [cytosol] + Aerobactin [cytosol]. aerobactin transport via ABC system (periplasm), encoded by ECUMN_0150 and ECUMN_0148 and ECUMN_0149.
- Phosphoenolpyruvate [cytosol] + Arbutin [periplasm] → Arbutin 6-phosphate [cytosol] + Pyruvate [cytosol]. arbutin transport via PEP:Pyr PTS (periplasm), encoded by ECUMN_3037 and ECUMN_2737 and ECUMN_2738.
- Phosphoenolpyruvate [cytosol] + L-Ascorbate [periplasm] → L-ascorbate-6-phosphate [cytosol] + Pyruvate [cytosol]. L-ascorbate transport via PEP:Pyr PTS (periplasm), encoded by ECUMN_2737 and ECUMN_2738 and ECUMN_4728 and ECUMN_4727 and ECUMN_4726.
- H2O [cytosol] + L-Asparagine [periplasm] + ATP [cytosol] → Phosphate [cytosol] + ADP [cytosol] + H+ [cytosol] + L-Asparagine [cytosol]. L-asparagine transport via ABC system (periplasm), no gene assigned.
- H+ [periplasm] + L-Asparagine [periplasm] ⇌ H+ [cytosol] + L-Asparagine [cytosol]. L-asparagine reversible transport via proton symport (periplasm), encoded by ECUMN_1702.
- H2O [cytosol] + arsenite [cytosol] + ATP [cytosol] → Phosphate [cytosol] + arsenite [periplasm] + ADP [cytosol] + H+ [cytosol]. arsenite efflux via ATP hydrolysis (periplasm) (EC 3.6.3.16), encoded by ECUMN_3992.
- H2O [cytosol] + L-Aspartate [periplasm] + ATP [cytosol] → Phosphate [cytosol] + L-Aspartate [cytosol] + ADP [cytosol] + H+ [cytosol]. L-aspartate transport via ABC system (periplasm) (EC 3.6.3.21), encoded by ECUMN_0749 and ECUMN_0748 and ECUMN_0747 and ECUMN_0746.
- H+ [periplasm] + L-Aspartate [periplasm] ⇌ L-Aspartate [cytosol] + H+ [cytosol]. L-aspartate transport in via proton symport (periplasm) reversible, no gene assigned.
- L-Aspartate [periplasm] + Succinate [cytosol] ⇌ L-Aspartate [cytosol] + Succinate [periplasm]. succinate:aspartate antiporter (periplasm), encoded by ECUMN_4673 or ECUMN_4655 or ECUMN_0714. Closed in the default model.
- 2 H+ [periplasm] + Succinate [periplasm] → 2 H+ [cytosol] + Succinate [cytosol]. succinate transport via proton symport (2 H) (periplasm), encoded by ECUMN_4035.
- Citrate [periplasm] + Succinate [cytosol] → Citrate [cytosol] + Succinate [periplasm]. Citrate transport via succinate antiport (periplasm), encoded by ECUMN_0705.
- H+ [periplasm] + Citrate [cytosol] → H+ [cytosol] + Citrate [periplasm]. citrate transport out via proton antiport (periplasm), no gene assigned.
- 3 H+ [periplasm] + Succinate [periplasm] → 3 H+ [cytosol] + Succinate [cytosol]. Succintate transport via proton symport (3 H) (periplasm), encoded by ECUMN_4655 or ECUMN_4673.
- H+ [periplasm] + Succinate [cytosol] → H+ [cytosol] + Succinate [periplasm]. succinate transport out via proton antiport (periplasm), no gene assigned.
- Fumarate [periplasm] + Succinate [cytosol] ⇌ Fumarate [cytosol] + Succinate [periplasm]. succinate:fumarate antiporter (periplasm), encoded by ECUMN_4655 or ECUMN_0714 or ECUMN_4673. Closed in the default model.
- L-Malate [periplasm] + Succinate [cytosol] ⇌ L-Malate [cytosol] + Succinate [periplasm]. succinate:malate antiporter (periplasm), encoded by ECUMN_4673 or ECUMN_4655 or ECUMN_0714. Closed in the default model.
- H+ [periplasm] + L-Malate [cytosol] → L-Malate [periplasm] + H+ [cytosol]. L-malate transport out via proton antiport (periplasm), no gene assigned.
- L-Malate [periplasm] + 2 H+ [periplasm] → 2 H+ [cytosol] + L-Malate [cytosol]. Malate transport via proton symport (2 H) (periplasm), encoded by ECUMN_4035.
- L-Malate [periplasm] + 3 H+ [periplasm] → L-Malate [cytosol] + 3 H+ [cytosol]. Malate transport via proton symport (3 H) (periplasm), encoded by ECUMN_4655 or ECUMN_4673.
- Succinate [cytosol] + D-tartrate [periplasm] ⇌ D-tartrate [cytosol] + Succinate [periplasm]. succinate:D-tartrate antiporter (periplasm), encoded by ECUMN_4655. Closed in the default model.
- L-tartrate [periplasm] + Succinate [cytosol] ⇌ L-tartrate [cytosol] + Succinate [periplasm]. Tartrate/succinate antiporter (periplasm), encoded by ECUMN_3546.
- 2 H+ [periplasm] + L-Aspartate [periplasm] → L-Aspartate [cytosol] + 2 H+ [cytosol]. Aspartate transport via proton symport (2 H) (periplasm), encoded by ECUMN_4035.
- 3 H+ [periplasm] + L-Aspartate [periplasm] → L-Aspartate [cytosol] + 3 H+ [cytosol]. L-asparate transport via proton symport (3 H) (periplasm), encoded by ECUMN_4673 or ECUMN_4655.
- H+ [periplasm] + L-Aspartate [periplasm] → L-Aspartate [cytosol] + H+ [cytosol]. L-aspartate transport in via proton symport (periplasm), encoded by ECUMN_4613.
- H+ [periplasm] + beta-Alanine [periplasm] → H+ [cytosol] + beta-Alanine [cytosol]. beta-alanine transport in via proton symport (periplasm), encoded by ECUMN_4743.
- H+ [periplasm] + Biotin [periplasm] → Biotin [cytosol] + H+ [cytosol]. Biotin transport via proton symport (periplasm), no gene assigned.
- butanesulfonate [periplasm] + H2O [cytosol] + ATP [cytosol] → Phosphate [cytosol] + butanesulfonate [cytosol] + ADP [cytosol] + H+ [cytosol]. butanesulfonate transport via ABC system (periplasm), encoded by (ECUMN_1132 and ECUMN_1129 and ECUMN_1130) or (ECUMN_0405 and ECUMN_0406 and ECUMN_0407).
- H+ [periplasm] + Butyrate (n-C4:0) [periplasm] ⇌ Butyrate (n-C4:0) [cytosol] + H+ [cytosol]. Butyrate transport via proton symport, reversible (periplasm), encoded by ECUMN_2561.
- H2O [cytosol] + ATP [cytosol] + Cobinamide [periplasm] → Cobinamide [cytosol] + Phosphate [cytosol] + ADP [cytosol] + H+ [cytosol]. Cobinamide transport via ABC system (uptake, periplasm) (EC 3.6.3.33), encoded by ECUMN_2002 and ECUMN_2000 and ECUMN_0156.
- H2O [cytosol] + ATP [cytosol] + Cob(I)alamin [periplasm] → Phosphate [cytosol] + Cob(I)alamin [cytosol] + ADP [cytosol] + H+ [cytosol]. Cob(1)alamin transport via ABC system (periplasm) (EC 3.6.3.33), encoded by ECUMN_2002 and ECUMN_2000 and ECUMN_0156.
- H2O [cytosol] + Cys-Gly [periplasm] + ATP [cytosol] → Phosphate [cytosol] + Cys-Gly [cytosol] + ADP [cytosol] + H+ [cytosol]. L-Cysteinylglycine (Cys-Gly) transport via ABC system (periplasm), encoded by ECUMN_4055 and ECUMN_4053 and ECUMN_4052 and ECUMN_4051 and ECUMN_4050.
- Choline [periplasm] + H2O [cytosol] + ATP [cytosol] → Phosphate [cytosol] + Choline [cytosol] + ADP [cytosol] + H+ [cytosol]. choline transport via ABC system (periplasm), encoded by ECUMN_2462 and ECUMN_2463 and ECUMN_2464 and ECUMN_2465.
- Choline [periplasm] + H+ [periplasm] → Choline [cytosol] + H+ [cytosol]. choline transport via proton symport (periplasm), encoded by ECUMN_0352.
- Phosphoenolpyruvate [cytosol] + N,N'-diacetylchitobiose [periplasm] → diacetylchitobiose-6-phosphate [cytosol] + Pyruvate [cytosol]. chitobiose transport via PEP:Pyr PTS (periplasm), encoded by ECUMN_2738.
- CO2 [periplasm] ⇌ CO2 [cytosol]. CO2 transporter via diffusion (periplasm), spontaneous (no gene).
- H2O [cytosol] + coprogen [periplasm] + ATP [cytosol] → Phosphate [cytosol] + ADP [cytosol] + coprogen [cytosol] + H+ [cytosol]. coprogen transport via ABC system (periplasm), encoded by ECUMN_0150 and ECUMN_0148 and ECUMN_0149.
- H2O [cytosol] + L-Carnitine [periplasm] + ATP [cytosol] → Phosphate [cytosol] + L-Carnitine [cytosol] + ADP [cytosol] + H+ [cytosol]. L-carnitine transport via ABC system (periplasm), encoded by ECUMN_3003 and ECUMN_3004 and ECUMN_3005.
- L-Carnitine [periplasm] + H+ [periplasm] ⇌ H+ [cytosol] + L-Carnitine [cytosol]. L-carnitine outward transport (H+ antiport), encoded by ECUMN_4642.
- gamma-butyrobetaine [cytosol] + L-Carnitine [periplasm] → L-Carnitine [cytosol] + gamma-butyrobetaine [periplasm]. Carnitine/butyrobetaine antiporter (periplasm), encoded by ECUMN_0042.
- H+ [periplasm] + Cytosine [periplasm] → Cytosine [cytosol] + H+ [cytosol]. cytosine transport in via proton symport (periplasm), encoded by ECUMN_0379.
- H2O [cytosol] + crotonobetaine [periplasm] + ATP [cytosol] → crotonobetaine [cytosol] + Phosphate [cytosol] + ADP [cytosol] + H+ [cytosol]. crotonobetaine transport via ABC system (periplasm), encoded by ECUMN_3003 and ECUMN_3004 and ECUMN_3005.
- H+ [periplasm] + crotonobetaine [periplasm] ⇌ crotonobetaine [cytosol] + H+ [cytosol]. cronobetaine outward transport (H+ antiport), encoded by ECUMN_4642.
- H+ [periplasm] + Cyanate [periplasm] → Cyanate [cytosol] + H+ [cytosol]. Cyanate transport via proton symport (periplasm), encoded by ECUMN_0384.
- H2O [cytosol] + D-Cysteine [periplasm] + ATP [cytosol] → Phosphate [cytosol] + D-Cysteine [cytosol] + ADP [cytosol] + H+ [cytosol]. D-cysteine uptake via ABC system (periplasm), no gene assigned.
- H+ [periplasm] + Cytidine [periplasm] → Cytidine [cytosol] + H+ [cytosol]. cytidine transport in via proton symport (periplasm), encoded by ECUMN_2722 or ECUMN_3319.
- H+ [periplasm] + D-Lactate [periplasm] ⇌ D-Lactate [cytosol] + H+ [cytosol]. D-lactate transport via proton symport (periplasm), encoded by ECUMN_3450.
- H+ [periplasm] + Deoxyadenosine [periplasm] → Deoxyadenosine [cytosol] + H+ [cytosol]. deoxyadenosine transport in via proton symport (periplasm), encoded by ECUMN_3319 or ECUMN_2722.
- H+ [periplasm] + D-Alanine [periplasm] → D-Alanine [cytosol] + H+ [cytosol]. D-alanine transport in via proton symport (periplasm), encoded by ECUMN_4743.
- H2O [cytosol] + ATP [cytosol] + meso-2,6-Diaminoheptanedioate [periplasm] → Phosphate [cytosol] + meso-2,6-Diaminoheptanedioate [cytosol] + ADP [cytosol] + H+ [cytosol]. M-diaminopimelic acid ABC transport (periplasm), no gene assigned.
- H+ [periplasm] + Deoxycytidine [periplasm] → Deoxycytidine [cytosol] + H+ [cytosol]. deoxycytidine transport in via proton symport (periplasm), encoded by ECUMN_2722 or ECUMN_3319.
- H+ [periplasm] + 2-Dehydro-3-deoxy-D-gluconate [periplasm] ⇌ 2-Dehydro-3-deoxy-D-gluconate [cytosol] + H+ [cytosol]. 2-dehydro-3-deoxy-D-gluconate transport via proton symport, reversible (periplasm), encoded by ECUMN_4438.
- H+ [periplasm] + Deoxyguanosine [periplasm] → Deoxyguanosine [cytosol] + H+ [cytosol]. deoxyguanosine transport in via proton symport (periplasm), encoded by ECUMN_3319.
- Dihydroxyacetone [periplasm] ⇌ Dihydroxyacetone [cytosol]. Dihydroxyacetone transport via facilitated diffusion (periplasm), no gene assigned.
- Deoxyinosine [periplasm] + H+ [periplasm] → Deoxyinosine [cytosol] + H+ [cytosol]. deoxyinosine transport in via proton symport (periplasm), encoded by ECUMN_3319.
- Dimethyl sulfoxide [periplasm] ⇌ Dimethyl sulfoxide [cytosol]. Dimethyl sulfoxide transport via diffusion (periplasm), spontaneous (no gene).
- H+ [periplasm] + D-Serine [periplasm] → H+ [cytosol] + D-Serine [cytosol]. D-serine transport in via proton symport (periplasm), encoded by ECUMN_4743.
- Deoxyuridine [periplasm] + H+ [periplasm] → Deoxyuridine [cytosol] + H+ [cytosol]. deoxyuridine transport in via proton symport (periplasm), encoded by ECUMN_3319 or ECUMN_2722.
- H+ [periplasm] + Ethanolamine [periplasm] → H+ [cytosol] + Ethanolamine [cytosol]. ethanolamine transport in via proton symport, no gene assigned.
- H2O [cytosol] + ethanesulfonate [periplasm] + ATP [cytosol] → ethanesulfonate [cytosol] + Phosphate [cytosol] + ADP [cytosol] + H+ [cytosol]. ethanesulfonate transport via ABC system (periplasm), encoded by ECUMN_1132 and ECUMN_1129 and ECUMN_1130.
- Ethanol [periplasm] ⇌ Ethanol [cytosol]. ethanol reversible transport via diffusion (periplasm), spontaneous (no gene).
- 2 Phosphate [cytosol] + D-Fructose 6-phosphate [periplasm] → 2 Phosphate [periplasm] + D-Fructose 6-phosphate [cytosol]. Fructose-6-phosphate transport via phosphate antiport (periplasm), encoded by ECUMN_4195.
- Formaldehyde [periplasm] ⇌ Formaldehyde [cytosol]. formaldehyde transport via diffusion (periplasm), spontaneous (no gene).
- H+ [periplasm] + Enterochelin [cytosol] → Enterochelin [periplasm] + H+ [cytosol]. enterochelin transport (secretion), encoded by ECUMN_0685.
- H+ [periplasm] + D-Fructuronate [periplasm] ⇌ D-Fructuronate [cytosol] + H+ [cytosol]. D-fructuronate transport via proton symport, reversible (periplasm), encoded by ECUMN_4928.
- Phosphoenolpyruvate [cytosol] + D-Fructose [periplasm] → Pyruvate [cytosol] + D-Fructose 6-phosphate [cytosol]. Fructose transport via PEP:Pyr PTS (f6p generating) (periplasm), encoded by ECUMN_2109 and ECUMN_2110 and ECUMN_2111 and ECUMN_2737 and ECUMN_2738.
- Phosphoenolpyruvate [cytosol] + D-Fructose [periplasm] → Pyruvate [cytosol] + D-Fructose 1-phosphate [cytosol]. D-fructose transport via PEP:Pyr PTS (periplasm), encoded by ECUMN_2503 and ECUMN_2505 and ECUMN_2737 and ECUMN_2738.
- H+ [periplasm] + L-Fucose [periplasm] ⇌ L-Fucose [cytosol] + H+ [cytosol]. L-fucose transport via proton symport (periplasm), encoded by ECUMN_3130.
- Fumarate [periplasm] + 2 H+ [periplasm] → Fumarate [cytosol] + 2 H+ [cytosol]. Fumarate transport via proton symport (2 H) (periplasm), encoded by ECUMN_4035.
- Fumarate [periplasm] + 3 H+ [periplasm] → Fumarate [cytosol] + 3 H+ [cytosol]. Fumarate transport via proton symport (3 H) (periplasm), encoded by ECUMN_4673 or ECUMN_4655 or ECUMN_0714.
- H2O [cytosol] + sn-Glycero-3-phosphocholine [periplasm] + ATP [cytosol] → sn-Glycero-3-phosphocholine [cytosol] + Phosphate [cytosol] + ADP [cytosol] + H+ [cytosol]. sn-glycerol-3-phosphocholine transport via ABC system (periplasm), encoded by ECUMN_3914 and ECUMN_3915 and ECUMN_3912 and ECUMN_3913.
- H2O [cytosol] + sn-Glycero-3-phosphoethanolamine [periplasm] + ATP [cytosol] → Phosphate [cytosol] + sn-Glycero-3-phosphoethanolamine [cytosol] + ADP [cytosol] + H+ [cytosol]. sn-glycerol-3-phosphoethanolamine transport via ABC system (periplasm), encoded by ECUMN_3914 and ECUMN_3915 and ECUMN_3912 and ECUMN_3913.
- H2O [cytosol] + Glycerophosphoglycerol [periplasm] + ATP [cytosol] → Phosphate [cytosol] + Glycerophosphoglycerol [cytosol] + ADP [cytosol] + H+ [cytosol]. sn-glycerol-3-phosphoglycerol transport via ABC system (periplasm), encoded by ECUMN_3914 and ECUMN_3915 and ECUMN_3912 and ECUMN_3913.
- H2O [cytosol] + sn-Glycero-3-phospho-1-inositol [periplasm] + ATP [cytosol] → Phosphate [cytosol] + sn-Glycero-3-phospho-1-inositol [cytosol] + ADP [cytosol] + H+ [cytosol]. sn-glycerol-3-phosphoethanolamine transport via ABC system (periplasm), encoded by ECUMN_3914 and ECUMN_3915 and ECUMN_3912 and ECUMN_3913.
- H2O [cytosol] + Glycerophosphoserine [periplasm] + ATP [cytosol] → Phosphate [cytosol] + Glycerophosphoserine [cytosol] + ADP [cytosol] + H+ [cytosol]. sn-glycerol-3-phosphoserine transport via ABC system (periplasm), encoded by ECUMN_3914 and ECUMN_3915 and ECUMN_3912 and ECUMN_3913.
- 2 Phosphate [cytosol] + D-Glucose 6-phosphate [periplasm] → D-Glucose 6-phosphate [cytosol] + 2 Phosphate [periplasm]. Glucose-6-phosphate transport via phosphate antiport (periplasm), encoded by ECUMN_4195.
- H+ [periplasm] + L-Galactonate [periplasm] → H+ [cytosol] + L-Galactonate [cytosol]. L-galactonate transport via proton symport (periplasm), encoded by yjjL.
- H+ [periplasm] + D-Galactonate [periplasm] → D-Galactonate [cytosol] + H+ [cytosol]. D-galactonate transport via proton symport (periplasm), encoded by ECUMN_4222.
- D-Galactarate [periplasm] + H+ [periplasm] ⇌ D-Galactarate [cytosol] + H+ [cytosol]. D-galactarte transport via proton symport, reversible (periplasm), encoded by ECUMN_3118 or ECUMN_3609.
- Phosphoenolpyruvate [cytosol] + Galactitol [periplasm] → Galactitol 1-phosphate [cytosol] + Pyruvate [cytosol]. Galactitol transport via PEP:Pyr PTS (periplasm), encoded by ECUMN_2426 and ECUMN_2425 and ECUMN_2424 and ECUMN_2737 and ECUMN_2738.
- H+ [periplasm] + D-Galacturonate [periplasm] ⇌ D-Galacturonate [cytosol] + H+ [cytosol]. D-galacturonate transport via proton symport, reversible (periplasm), encoded by ECUMN_3577.
- H2O [cytosol] + D-Galactose [periplasm] + ATP [cytosol] → D-Galactose [cytosol] + Phosphate [cytosol] + ADP [cytosol] + H+ [cytosol]. D-galactose transport via ABC system (periplasm) (EC 3.6.3.17), encoded by (ECUMN_2482 and ECUMN_2483 and ECUMN_2481) or (ECUMN_4764 and ECUMN_4761 and ECUMN_4762 and ECUMN_4763).
- H+ [periplasm] + D-Galactose [periplasm] → D-Galactose [cytosol] + H+ [cytosol]. D-galactose transport in via proton symport (periplasm), encoded by ECUMN_3295.
- 2 Phosphate [cytosol] + D-Glucosamine 6-phosphate [periplasm] → D-Glucosamine 6-phosphate [cytosol] + 2 Phosphate [periplasm]. D-Glucosamine 6-phosphate transport via phosphate antiport (periplasm), encoded by ECUMN_4195.
- Phosphoenolpyruvate [cytosol] + D-Glucosamine [periplasm] → D-Glucosamine 6-phosphate [cytosol] + Pyruvate [cytosol]. D-glucosamine transport via PEP:Pyr PTS (periplasm), encoded by ECUMN_2109 and ECUMN_2110 and ECUMN_2111 and ECUMN_2737 and ECUMN_2738.
- H+ [periplasm] + D-Gluconate [periplasm] ⇌ D-Gluconate [cytosol] + H+ [cytosol]. D-gluconate transport via proton symport, reversible (periplasm), encoded by ECUMN_4928 or ECUMN_3899 or ECUMN_3874 or ECUMN_4797.
- H+ [periplasm] + D-Glucarate [periplasm] ⇌ D-Glucarate [cytosol] + H+ [cytosol]. D-glucarate transport via proton symport, reversible (periplasm), encoded by ECUMN_3609 or ECUMN_3118.
- D-Glucuronate [periplasm] + H+ [periplasm] ⇌ D-Glucuronate [cytosol] + H+ [cytosol]. D-glucuronate transport via proton symport, reversible (periplasm), encoded by ECUMN_4438 or ECUMN_3577.
- H2O [cytosol] + D-Glucose [periplasm] + ATP [cytosol] → D-Glucose [cytosol] + ADP [cytosol] + Phosphate [cytosol] + H+ [cytosol]. D-glucose transport via ABC system (periplasm) (EC 3.6.3.17), encoded by ECUMN_2482 and ECUMN_2483 and ECUMN_2481.
- Phosphoenolpyruvate [cytosol] + D-Glucose [periplasm] → D-Glucose 6-phosphate [cytosol] + Pyruvate [cytosol]. D-glucose transport via PEP:Pyr PTS (periplasm), encoded by (ECUMN_2739 and ECUMN_1911 and ECUMN_2737 and ECUMN_2738) or (ECUMN_2739 and ECUMN_1279 and ECUMN_2737 and ECUMN_2738) or (ECUMN_2109 and ECUMN_2110 and ECUMN_2111 and ECUMN_2737 and ECUMN_2738).
- H+ [periplasm] + D-Glucose [periplasm] → D-Glucose [cytosol] + H+ [cytosol]. D-glucose transport in via proton symport (periplasm), encoded by ECUMN_3295.
- H2O [cytosol] + L-Glutamine [periplasm] + ATP [cytosol] → Phosphate [cytosol] + L-Glutamine [cytosol] + ADP [cytosol] + H+ [cytosol]. L-glutamine transport via ABC system (periplasm) (EC 3.6.3.21), encoded by ECUMN_0955 and ECUMN_0954 and ECUMN_0953.
- H2O [cytosol] + L-Glutamate [periplasm] + ATP [cytosol] → Phosphate [cytosol] + L-Glutamate [cytosol] + ADP [cytosol] + H+ [cytosol]. L-glutamate transport via ABC system (periplasm) (EC 3.6.3.21), encoded by ECUMN_0749 and ECUMN_0748 and ECUMN_0747 and ECUMN_0746.
- L-Glutamate [periplasm] + 4-Aminobutanoate [cytosol] ⇌ L-Glutamate [cytosol] + 4-Aminobutanoate [periplasm]. 4-aminobutyrate/glutamate antiport (periplasm), encoded by ECUMN_1746.
- H+ [periplasm] + 4-Aminobutanoate [periplasm] → 4-Aminobutanoate [cytosol] + H+ [cytosol]. 4-aminobutyrate transport in via proton symport (periplasm), encoded by ECUMN_2987.
- H+ [periplasm] + L-Glutamate [periplasm] ⇌ L-Glutamate [cytosol] + H+ [cytosol]. L-glutamate transport via proton symport, reversible (periplasm), encoded by ECUMN_4613.
- Sodium [periplasm] + L-Glutamate [periplasm] → Sodium [cytosol] + L-Glutamate [cytosol]. Na+/glutamate symport (periplasm), encoded by ECUMN_4169.
- D-Glyceraldehyde [periplasm] ⇌ D-Glyceraldehyde [cytosol]. Glyceraldehyde facilitated diffusion (periplasm), encoded by ECUMN_4455.
- H2O [cytosol] + Glycine betaine [periplasm] + ATP [cytosol] → Phosphate [cytosol] + ADP [cytosol] + H+ [cytosol] + Glycine betaine [cytosol]. Glycine betaine transport via ABC system (periplasm), encoded by ECUMN_2462 and ECUMN_2463 and ECUMN_2464 and ECUMN_2465.
- H+ [periplasm] + Glycine betaine [periplasm] → H+ [cytosol] + Glycine betaine [cytosol]. Glycine betaine transport via proton symport (periplasm), encoded by ECUMN_4642.
- H2O [cytosol] + Glycerol 2-phosphate [periplasm] + ATP [cytosol] → Glycerol 2-phosphate [cytosol] + Phosphate [cytosol] + ADP [cytosol] + H+ [cytosol]. sn-Glycerol 2-phosphate transport via ABC system (periplasm), encoded by ECUMN_3914 and ECUMN_3915 and ECUMN_3912 and ECUMN_3913.
- H2O [cytosol] + ATP [cytosol] + Glycerol 3-phosphate [periplasm] → Phosphate [cytosol] + Glycerol 3-phosphate [cytosol] + ADP [cytosol] + H+ [cytosol]. sn-Glycerol 3-phosphate transport via ABC system (periplasm) (EC 3.6.3.20), encoded by ECUMN_3914 and ECUMN_3915 and ECUMN_3912 and ECUMN_3913.
- Phosphate [cytosol] + Glycerol 3-phosphate [periplasm] → Phosphate [periplasm] + Glycerol 3-phosphate [cytosol]. Glycerol-3-phosphate : phosphate antiporter (periplasm), encoded by ECUMN_2580.
- (R)-Glycerate [periplasm] + H+ [periplasm] ⇌ H+ [cytosol] + (R)-Glycerate [cytosol]. D-glycerate transport via proton symport, reversible (periplasm), encoded by ECUMN_3118 or ECUMN_3609.
- Glycolate [periplasm] + H+ [periplasm] ⇌ Glycolate [cytosol] + H+ [cytosol]. glycolate transport via proton symport, reversible (periplasm), encoded by ECUMN_3450.
- Glycolate [periplasm] + Sodium [periplasm] → Sodium [cytosol] + Glycolate [cytosol]. glycolate transport via sodium symport (periplasm), encoded by ECUMN_4603.
- Glycerol [cytosol] ⇌ Glycerol [periplasm]. glycerol transport via channel (periplasm), encoded by ECUMN_4455 (can also be spontaneous).
- H+ [periplasm] + Glycine [periplasm] → Glycine [cytosol] + H+ [cytosol]. glycine transport in via proton symport (periplasm), encoded by ECUMN_4743.
- H+ [periplasm] + Glycine [periplasm] ⇌ Glycine [cytosol] + H+ [cytosol]. glycine reversible transport via proton symport (periplasm), no gene assigned.
- Sodium [periplasm] + Glycine [periplasm] → Sodium [cytosol] + Glycine [cytosol]. glycine transport in via sodium symport (periplasm), encoded by ECUMN_0007.
- H+ [periplasm] + Guanosine [periplasm] → Guanosine [cytosol] + H+ [cytosol]. guanosine transport in via proton symport (periplasm), encoded by ECUMN_3319.
- H+ [periplasm] + Guanine [periplasm] → H+ [cytosol] + Guanine [cytosol]. guanine transport in via proton symport (periplasm), encoded by ECUMN_4170.
- Guanine [periplasm] ⇌ Guanine [cytosol]. Guanine transport via diffusion (periplasm), no gene assigned.